One subsystem of Published model iBT721_fixed, a genome-scale metabolic model of Lactiplantibacillus plantarum WCFS1: 3 reactions and 3 genes.
The model file names no subsystems; reactions are grouped by the subsystem or pathway that their identifiers have in BiGG, VMH, KEGG or MetaCyc, so a group may be only a fragment of its pathway.

1. malic enzyme (NAD), EC 1.1.1.38, 1.1.1.39
   L-Malate + NAD+ => CO2 + NADH + pyruvate  (cytosol)
   Genes: lp_1105

2. inorganic diphosphatase, EC 3.6.1.1
   H2O + Diphosphate => H+ + 2 phosphate  (cytosol)
   Genes: lp_1837

3. phosphoenolpyruvate carboxykinase, EC 4.1.1.49
   ATP(4-) + Oxaloacetate => ADP + CO2 + Phosphoenolpyruvate  (cytosol)
   Genes: lp_3418

Genes: lp_1105, lp_1837, lp_3418

Subsystem: Anaplerotic Reactions